AGORA2 Salmonella enterica subsp enterica serovar Enteritidis str CDC 2010K 1745: Methionine and cysteine metabolism
Organism: Salmonella enterica subsp enterica serovar Enteritidis str CDC 2010K 1745
20 reactions and 22 genes.

1. Methyltransferase (5MTHCYST), EC 2.1.1.-
   5 Methyltetrahydropteroyltri L glutamate + S-Adenosyl-L-homocysteine + H+ <-> S-Adenosyl-L-methionine + Tetrahydropteroyltri L glutamate  (cytosol)
   Genes: SEEE1745_RS25115

2. S-adenosylhomocysteine nucleosidase reversible (AHCYSNS_r), EC 3.2.2.9
   S-Adenosyl-L-homocysteine + H2O <-> Adenine + S-Ribosyl-L-homocysteine  (cytosol)
   Genes: SEEE1745_RS28505 and SEEE1745_RS28505

3. S-ribosylhomocysteine cleavage enzyme (RHCCE), EC 4.4.1.21
   S-Ribosyl-L-homocysteine -> 4,5-dihydroxy-2,3-pentanedione + L-homocysteine  (cytosol)
   Genes: SEEE1745_RS36435

4. Cystathionine Beta-Synthase (CYSTS), EC 4.2.1.22
   L-homocysteine + L-serine -> L-cystathionine + H2O  (cytosol)
   Genes: 886727.3.1471_7.peg or 886727.3.1889_5.peg

5. cystathionine b-lyase (CYSTL), EC 4.4.1.8
   L-cystathionine + H2O -> L-homocysteine + Ammonium + Pyruvate  (cytosol)
   Genes: 886727.3.2263_18.peg

6. Methionine Synthase (METS), EC 2.1.1.13
   5-Methyltetrahydrofolate + L-homocysteine -> H+ + L-methionine + 5,6,7,8-Tetrahydrofolate  (cytosol)
   Genes: 886727.3.3660.peg

7. Methionine Adenosyltransferase (METAT), EC 2.5.1.6
   ATP + H2O + L-methionine -> S-Adenosyl-L-methionine + phosphate + Diphosphate  (cytosol)
   Genes: SEEE1745_RS35065

8. L-methionine-S-oxide reductase, reversible (METSOXR1r), EC 1.8.4.13, 1.8.4.14
   L-Methionine Sulfoxide + Reduced thioredoxin <-> H2O + L-methionine + Oxidized thioredoxin  (cytosol)
   Genes: SEEE1745_RS40225

9. cysteine synthase (Thiosulfate) (CYSS3r), EC 2.5.1.47
   O-Acetyl-L-serine + Reduced thioredoxin + thiosulfate(2-) <-> Acetate + L-cysteine + H+ + Sulfite + Oxidized thioredoxin  (cytosol)
   Genes: SEEE1745_RS32950

10. Cysteine Desulfhydrase (CYSDS), EC 4.4.1.1
   L-cysteine + H2O -> Hydrogen sulfide + Ammonium + Pyruvate  (cytosol)
   Genes: SEEE1745_RS34715

11. cysteine synthase (CYSS), EC 2.5.1.47
   O-Acetyl-L-serine + Hydrogen sulfide -> Acetate + L-cysteine + H+  (cytosol)
   Genes: 886727.3.1471_7.peg or 886727.3.1889_5.peg

12. O-Acetyl-L-homoserine succinate-lyase (adding cysteine) (METB1), EC 2.5.1.48
   O-Acetyl-L-homoserine + L-cysteine -> Acetate + L-cystathionine + H+  (cytosol)
   Genes: 886727.3.623.peg

13. O-succinylhomoserine lyase reversible (SHSL1r), EC 4.2.99.9
   L-cysteine + O-Succinyl-L-homoserine <-> L-cystathionine + H+ + Succinate  (cytosol)
   Genes: SEEE1745_RS27025

14. O-succinylhomoserine lyase (elimination), reversible (SHSL4r), EC 4.2.99.9
   H2O + O-Succinyl-L-homoserine <-> 2-Oxobutanoate + H+ + Ammonium + Succinate  (cytosol)
   Genes: SEEE1745_RS27025

15. 5 methyltetrahydropteroyltriglutamate homocysteine S methyltransferase (MTHPTGHM), EC 2.1.1.14
   5 Methyltetrahydropteroyltri L glutamate + L-homocysteine -> L-methionine + Tetrahydropteroyltri L glutamate  (cytosol)
   Genes: 886727.3.199_18.peg

16. homoserine O-succinyltransferase (HSST), EC 2.3.1.46
   L-homoserine + Succinyl-CoA -> CoA + O-Succinyl-L-homoserine  (cytosol)
   Genes: 886727.3.3668.peg

17. RE3009C
   Phosphoadenosine phosphosulfate + Reduced thioredoxin -> 2 H+ + adenosine 3,5-bismonophosphate(4-) + Sulfite + Oxidized thioredoxin  (cytosol)
   Genes: unknown gene and SEEE1745_RS35815

18. Serine acetyltransferase (EC 2.3.1.30) (SERATi)
   Acetyl-CoA + L-serine -> O-Acetyl-L-serine + CoA  (cytosol)
   Genes: 886727.3.665_1.peg

19. 2-keto-4-methylthiobutyrate transamination (UNK3), EC 2.6.1.5, 2.6.1.57
   2-keto-4-methylthiobutyrate + L-glutamate -> 2-Oxoglutarate + L-methionine  (cytosol)
   Genes: SEEE1745_RS31645

20. L-Serine Ammonia-Lyase Ec:4.3.1.17 (r0060)
   L-serine -> Ammonium + Pyruvate  (cytosol)
   Genes: (SEEE1745_RS35665 or SEEE1745_RS28905 or SEEE1745_RS41565 or SEEE1745_RS34320) and (SEEE1745_RS41565 or SEEE1745_RS34320 or SEEE1745_RS28905 or SEEE1745_RS35665)

Genes: SEEE1745_RS25115, SEEE1745_RS28505, SEEE1745_RS34715, 886727.3.1471_7.peg, 886727.3.1889_5.peg, SEEE1745_RS32950, 886727.3.2263_18.peg, 886727.3.3668.peg, SEEE1745_RS35065, 886727.3.623.peg, 886727.3.3660.peg, SEEE1745_RS40225, 886727.3.199_18.peg, SEEE1745_RS35815, SEEE1745_RS36435, 886727.3.665_1.peg, SEEE1745_RS27025, SEEE1745_RS31645, SEEE1745_RS35665, SEEE1745_RS28905, SEEE1745_RS41565, SEEE1745_RS34320